One subsystem of AGORA2 Streptococcus agalactiae CCUG 37737, a genome-scale metabolic model of Streptococcus agalactiae CCUG 37737, version 2.01: 6 reactions and 6 genes.

1. 5-Hydroxy-L-Tryptophan Decarboxy-Lyase, EC 4.1.1.28
   5-hydroxy-L-tryptophan + H+ → CO2 + Serotonin  (cytosol)
   Genes: WP_000019267.1 or SAG0060_RS112510
   MetaNetX MNXR95078

2. 5-Hydroxykynurenamine Decarboxy-Lyase, EC 4.1.1.28
   5-hydroxykynurenine + H+ → 5-Hydroxykynurenamine + CO2  (cytosol)
   Genes: WP_000019267.1 or SAG0060_RS112510
   MetaNetX MNXR279

3. Acetyl Coenzyme A C-Acetyltransferase, EC 2.3.1.9
   2 Acetyl-CoA ⇌ Acetoacetyl-CoA + CoA  (cytosol)
   Genes: SAG0060_RS113750 or (WP_000796107.1 or SAG0060_RS113750)
   Rhea 21039; KEGG R00238; MetaNetX MNXR95194

4. 5-(2-Formylethyl)-4,6-dihydroxypicolinate: NADP+ Oxidoreductase
   5-(beta-Formylethyl)-4,6-dihydroxypicolinate + H2O + NADP+ ⇌ 5-(beta-Carboxyethyl)-4,6-dihydroxypicolinate + 2 H+ + NADPH  (cytosol)
   Genes: SAG0060_RS121275 or WP_000542446.1

5. 5-(2-Formylethyl)-4,6-dihydroxypicolinate: NAD+ Oxidoreductase
   5-(beta-Formylethyl)-4,6-dihydroxypicolinate + H2O + NAD+ ⇌ 5-(beta-Carboxyethyl)-4,6-dihydroxypicolinate + 2 H+ + NADH  (cytosol)
   Genes: WP_000542446.1 or SAG0060_RS121275

6. L-Tryptophan Decarboxy-Lyase, EC 4.1.1.28
   H+ + L-tryptophan → CO2 + Tryptamine  (cytosol)
   Genes: WP_000019267.1 or SAG0060_RS112510
   Rhea 30342; KEGG R00685; MetaNetX MNXR101250

Genes: WP_000019267.1, SAG0060_RS112510, SAG0060_RS113750, WP_000796107.1, SAG0060_RS121275, WP_000542446.1

Subsystem: Tryptophan metabolism